Arginine and proline metabolism in an organism or community that the file does not name
Subsystem of iECED1_1282 (pascalaldo/bigg_models_data), a genome-scale metabolic model of an organism or community that the file does not name. It holds 41 reactions and 39 genes.
The model file names no subsystems; reactions are grouped by the subsystem or pathway that their identifiers have in BiGG, VMH, KEGG or MetaCyc, so a group may be only a fragment of its pathway.

reaction | equation | compartment | EC | gene rule | PMID
ACODA: acetylornithine deacetylase | N2-Acetyl-L-ornithine + H2O => Acetate + Ornithine | cytosol | 3.5.1.14, 3.5.1.16 | ECED1_4662 | -
OCBT: ornithine carbamoyltransferase | Carbamoyl phosphate + Ornithine <=> L-Citrulline + H+ + Phosphate | cytosol | 2.1.3.3 | ECED1_5107 | -
ARGSS: argininosuccinate synthase | L-Aspartate + ATP + L-Citrulline => AMP + N(omega)-(L-Arginino)succinate + H+ + Diphosphate | cytosol | 6.3.4.5 | ECED1_3831 | -
ARGSL: argininosuccinate lyase | N(omega)-(L-Arginino)succinate <=> L-Arginine + Fumarate | cytosol | 4.3.2.1 | ECED1_4665 | -
ARGDC: arginine decarboxylase | L-Arginine + H+ => Agmatine + CO2 | cytosol | 4.1.1.19 | ECED1_4851 | -
AGMT: agmatinase | Agmatine + H2O => Putrescine + Urea | cytosol | 3.5.3.11 | ECED1_3399 | -
PTRCTA: Putrescine Transaminase | 2-Oxoglutarate + Putrescine => 4-Aminobutanal + L-Glutamate | cytosol | 2.6.1.29, 2.6.1.82 | ECED1_3741 | -
ABUTD: Aminobutyraldehyde dehydrogenase | 4-Aminobutanal + H2O + NAD+ => 4-Aminobutanoate + 2 H+ + NADH | cytosol | 1.2.1.-, 1.2.1.19, 1.2.1.3 | ECED1_1598 | -
ABTA: 4-aminobutyrate transaminase | 4-Aminobutanoate + 2-Oxoglutarate => L-Glutamate + Succinic semialdehyde | cytosol | 2.6.1.19 | ECED1_3115 | -
ACGS: N-acetylglutamate synthase | Acetyl-CoA + L-Glutamate => N-Acetyl-L-glutamate + CoA + H+ | cytosol | 2.3.1.1 | ECED1_3274 | -
ACGK: acetylglutamate kinase | N-Acetyl-L-glutamate + ATP => N-Acetyl-L-glutamyl 5-phosphate + ADP | cytosol | 2.7.2.8 | ECED1_4664 | -
AGPR: N-acetyl-g-glutamyl-phosphate reductase | N-Acetyl-L-glutamate 5-semialdehyde + NADP+ + Phosphate <=> N-Acetyl-L-glutamyl 5-phosphate + H+ + NADPH | cytosol | 1.2.1.38 | ECED1_4663 | -
ACOTA: acetylornithine transaminase | N2-Acetyl-L-ornithine + 2-Oxoglutarate <=> N-Acetyl-L-glutamate 5-semialdehyde + L-Glutamate | cytosol | 2.6.1.11 | ECED1_1950 or ECED1_4023 | -
NACODA: N-acetylornithine deacetylase | N-Acetyl-L-glutamate 5-semialdehyde + H2O => Acetate + L-Glutamate 5-semialdehyde | cytosol | - | ECED1_4662 | -
G5SADs: L-glutamate 5-semialdehyde dehydratase (spontaneous) | L-Glutamate 5-semialdehyde => 1-Pyrroline-5-carboxylate + H2O + H+ | cytosol | - | none (spontaneous) | -
P5CD: 1-pyrroline-5-carboxylate dehydrogenase | 1-Pyrroline-5-carboxylate + 2 H2O + NAD+ => L-Glutamate + H+ + NADH | cytosol | 1.2.1.88, 1.5.1.12 | ECED1_1170 | -
GLU5K: glutamate 5-kinase | ATP + L-Glutamate => ADP + L-Glutamate 5-phosphate | cytosol | 2.7.2.11 | ECED1_0276 | -
G5SD: glutamate-5-semialdehyde dehydrogenase | L-Glutamate 5-phosphate + H+ + NADPH => L-Glutamate 5-semialdehyde + NADP+ + Phosphate | cytosol | 1.2.1.41 | ECED1_0277 | -
UNK3: 2 keto 4 methylthiobutyrate transamination | 2-keto-4-methylthiobutyrate + L-Glutamate => 2-Oxoglutarate + L-Methionine | cytosol | 2.6.1.5, 2.6.1.57 | ECED1_4768 | -
SOTA: Succinylornithine transaminase | 2-Oxoglutarate + N2-Succinyl-L-ornithine => L-Glutamate + N2-Succinyl-L-glutamate 5-semialdehyde | cytosol | 2.6.1.81 | ECED1_1950 | -
SGSAD: Succinylglutamic semialdehyde dehydrogenase | H2O + NAD+ + N2-Succinyl-L-glutamate 5-semialdehyde => 2 H+ + NADH + N2-Succinyl-L-glutamate | cytosol | 1.2.1.71 | ECED1_1948 | -
SGDS: Succinylglutamate desuccinylase | H2O + N2-Succinyl-L-glutamate => L-Glutamate + Succinate | cytosol | 3.5.1.96 | ECED1_1946 | -
P5CR: pyrroline-5-carboxylate reductase | 1-Pyrroline-5-carboxylate + 2 H+ + NADPH => NADP+ + L-Proline | cytosol | 1.5.1.2 | ECED1_0409 | -
PROD2: Proline dehydrogenase | FAD + L-Proline => 1-Pyrroline-5-carboxylate + FADH2 + H+ | cytosol | 1.5.-.-, 1.5.99.8 | ECED1_1170 | -
GHBDHx: gamma-hydroxybutyrate dehydrogenase (NADH) | H+ + NADH + Succinic semialdehyde <=> gamma-hydroxybutyrate + NAD+ | cytosol | 1.1.1.61 | ECED1_4582 | -
SSALx: succinate-semialdehyde dehydrogenase (NAD) | H2O + NAD+ + Succinic semialdehyde => 2 H+ + NADH + Succinate | cytosol | 1.2.1.16, 1.2.1.24 | ECED1_1654 | -
SSALy: succinate-semialdehyde dehydrogenase (NADP) | H2O + NADP+ + Succinic semialdehyde => 2 H+ + NADPH + Succinate | cytosol | 1.2.1.16, 1.2.1.79 | ECED1_3114 or ECED1_1654 | -
SPMS: spermidine synthase | S-Adenosylmethioninamine + Putrescine => 5-Methylthioadenosine + H+ + Spermidine | cytosol | 2.5.1.16 | ECED1_0125 | -
MTAN: methylthioadenosine nucleosidase | 5-Methylthioadenosine + H2O => 5-Methylthio-D-ribose + Adenine | cytosol | 3.2.2.16, 3.2.2.9 | ECED1_0166 | -
GSPMDS: Glutathionylspermidine synthetase | ATP + Reduced glutathione + Spermidine => ADP + Glutathionylspermidine + H+ + Phosphate | cytosol | 6.3.1.8, 6.3.1.9 | ECED1_3638 | -
GSPMDA: Glutathionylspermidine amidase | Glutathionylspermidine + H2O => Reduced glutathione + Spermidine | cytosol | 3.5.1.-, 3.5.1.78 | ECED1_3638 | -
SPMDAT1: Spermidine acetyltransferase | Acetyl-CoA + Spermidine => N1-Acetylspermidine + CoA + H+ | cytosol | 2.3.1.57 | ECED1_1752 | -
SPMDAT2: Spermidine acetyltransferase (N8) | Acetyl-CoA + Spermidine => CoA + H+ + N8-Acetylspermidine | cytosol | 2.3.1.57, 2.6.1.29 | ECED1_1752 | -
AST: Arginine succinyltransferase | L-Arginine + Succinyl-CoA => CoA + H+ + N2-Succinyl-L-arginine | cytosol | 2.3.1.109 | ECED1_1949 | -
SADH: Succinylarginine dihydrolase | 2 H2O + 2 H+ + N2-Succinyl-L-arginine => CO2 + 2 Ammonium + N2-Succinyl-L-ornithine | cytosol | 3.5.3.23 | ECED1_1947 | -
ORNDC: Ornithine Decarboxylase | H+ + Ornithine => CO2 + Putrescine | cytosol | 4.1.1.17 | ECED1_3428 | -
ADMDC: adenosylmethionine decarboxylase | S-Adenosyl-L-methionine + H+ => S-Adenosylmethioninamine + CO2 | cytosol | 4.1.1.50 | ECED1_0124 | -
APCS: aminopropylcadaverine synthase | 1,5-Diaminopentane + S-Adenosylmethioninamine => 5-Methylthioadenosine + H+ + N-3-aminopropyl-1,5-diaminopentane | cytosol | 2.5.1, 2.5.1.16 | ECED1_0125 | -
AMPTASEPG: aminopeptidase (pro-gly) | H2O + L-Prolinylglycine => Glycine + L-Proline | cytosol | - | ECED1_5113 or ECED1_0271 or ECED1_2954 or ECED1_0962 | -
ARGDCpp: arginine decarboxylase | L-Arginine + H+ => Agmatine + CO2 | periplasm | 4.1.1.19 | ECED1_3401 | -
CBPS: carbamoyl-phosphate synthase (glutamine-hydrolysing) | 2 ATP + L-Glutamine + H2O + Bicarbonate => 2 ADP + Carbamoyl phosphate + L-Glutamate + 2 H+ + Phosphate | cytosol | 6.3.5.5 | ECED1_0030 and ECED1_0031 | -